Pathway: Nucleotide metabolism - Cellulophaga omnivescoria
KEGG pathway comn01232
Organism: Cellulophaga omnivescoria (Prokaryotes > Bacteria > Bacteroidota > Cellulophaga)
The steps and any description are KEGG's general ones. This genome's genes are matched to them by orthology.
Only part of this genome's gene assignments is listed here.
Class: Pathway map

## Adenine ribonucleotide biosynthesis, IMP => ADP,ATP (module M00049, complete in this genome)
(1) IMP => N6-(1,2-Dicarboxyethyl)-AMP. GTP + IMP + L-Aspartate <=> GDP + Orthophosphate + N6-(1,2-Dicarboxyethyl)-AMP (R01135, EC 6.3.4.4). Catalysed by adenylosuccinate synthase: PBN93_01380.
(2) N6-(1,2-Dicarboxyethyl)-AMP => AMP. N6-(1,2-Dicarboxyethyl)-AMP <=> Fumarate + AMP (R01083, EC 4.3.2.2). Catalysed by adenylosuccinate lyase: purB (PBN93_00705).
(3) AMP <=> ADP. Reaction R00127 or R00333.
(4) ADP <=> ATP. Reaction R00331.

## Guanine ribonucleotide biosynthesis, IMP => GDP,GTP (module M00050, partly present)
(1) IMP => Xanthosine 5'-phosphate. IMP + NAD+ + H2O <=> Xanthosine 5'-phosphate + NADH + H+ (R01130, EC 1.1.1.205). Catalysed by IMP dehydrogenase: guaB (PBN93_00550).
(2) Xanthosine 5'-phosphate => GMP. ATP + Xanthosine 5'-phosphate + Ammonia <=> AMP + Diphosphate + GMP (R01230, EC 6.3.5.2). Catalysed by GMP synthase (glutamine-hydrolysing): guaA (PBN93_01105). Alternatively: ATP + Xanthosine 5'-phosphate + L-Glutamine + H2O <=> AMP + Diphosphate + GMP + L-Glutamate (R01231, EC 6.3.5.2). Catalysed by GMP synthase (glutamine-hydrolysing): guaA.
(3) GMP <=> GDP. Reaction R00332.
(4) GDP <=> GTP. Reaction R00330.

## Guanine ribonucleotide degradation, GMP => Urate (module M00959, partly present)
(1) GMP => Guanosine. GMP + H2O <=> Guanosine + Orthophosphate (R01227, EC 3.1.3.5). Catalysed by 5'/3'-nucleotidase: surE (PBN93_03900).
(2) Guanosine <=> Guanine. Guanosine + Orthophosphate <=> Guanine + alpha-D-Ribose 1-phosphate (R02147, EC 2.4.2.1). Catalysed by purine-nucleoside phosphorylase: PBN93_04015.
(3) Guanine => Xanthine. Reaction R01676.
(4) Xanthine => Urate. Reaction R02103 or R02107.

## Further reactions
dUTP => dUMP. dUTP + H2O <=> dUMP + Diphosphate (R02100, EC 3.6.1.23). Catalysed by dUTP diphosphatase: dut (PBN93_06895).
IMP => Inosine. IMP + H2O <=> Inosine + Orthophosphate (R01126, EC 3.1.3.5). Catalysed by 5'/3'-nucleotidase: surE.
AMP => Adenosine. AMP + H2O <=> Adenosine + Orthophosphate (R00183, EC 3.1.3.5). Catalysed by 5'/3'-nucleotidase: surE.
Inosine <=> Hypoxanthine. Inosine + Orthophosphate <=> Hypoxanthine + alpha-D-Ribose 1-phosphate (R01863, EC 2.4.2.1). Catalysed by purine-nucleoside phosphorylase: PBN93_04015.
UMP <=> UDP. ATP + UMP <=> ADP + UDP (R00158, EC 2.7.4.22). Catalysed by uridylate kinase: pyrH (PBN93_09100).
dGMP => Deoxyguanosine. dGMP + H2O <=> Deoxyguanosine + Orthophosphate (R01968, EC 3.1.3.5). Catalysed by 5'/3'-nucleotidase: surE.
Deoxyguanosine <=> Guanine. Deoxyguanosine + Orthophosphate <=> Guanine + 2-Deoxy-D-ribose 1-phosphate (R01969, EC 2.4.2.1). Catalysed by purine-nucleoside phosphorylase: PBN93_04015.
Uracil => UMP. UMP + Diphosphate <=> Uracil + 5-Phospho-alpha-D-ribose 1-diphosphate (R00966, EC 2.4.2.9). Catalysed by pyrimidine operon attenuation protein / uracil phosphoribosyltransferase: pyrR (PBN93_00865).
UMP => Uridine. UMP + H2O <=> Uridine + Orthophosphate (R00963, EC 3.1.3.5). Catalysed by 5'/3'-nucleotidase: surE.
Uridine => UMP. ATP + Uridine <=> ADP + UMP (R00964, EC 2.7.1.48). Catalysed by uridine kinase: udk (PBN93_01195).
Uridine => UMP. GTP + Uridine <=> GDP + UMP (R00968, EC 2.7.1.48). Catalysed by uridine kinase: udk.
CMP => Cytidine. CMP + H2O <=> Cytidine + Orthophosphate (R00511, EC 3.1.3.5). Catalysed by 5'/3'-nucleotidase: surE.
Cytidine => CMP. ATP + Cytidine <=> ADP + CMP (R00513, EC 2.7.1.48). Catalysed by uridine kinase: udk.
CMP <=> CDP. ATP + CMP <=> ADP + CDP (R00512, EC 2.7.4.25). Catalysed by CMP/dCMP kinase: cmk (PBN93_00880).
Cytidine => CMP. GTP + Cytidine <=> GDP + CMP (R00517, EC 2.7.1.48). Catalysed by uridine kinase: udk.
dUMP => Deoxyuridine. dUMP + H2O <=> Deoxyuridine + Orthophosphate (R02102, EC 3.1.3.5). Catalysed by 5'/3'-nucleotidase: surE.
dCMP => Deoxycytidine. dCMP + H2O <=> Deoxycytidine + Orthophosphate (R01664, EC 3.1.3.5). Catalysed by 5'/3'-nucleotidase: surE.
Deoxycytidine => dCMP. ATP + Deoxycytidine <=> ADP + dCMP (R01666, EC 2.7.1.74). Catalysed by deoxyadenosine/deoxycytidine kinase: PBN93_09735.
dCMP <=> dCDP. ATP + dCMP <=> ADP + dCDP (R01665, EC 2.7.4.25). Catalysed by CMP/dCMP kinase: cmk.
dTMP => Thymidine. dTMP + H2O <=> Thymidine + Orthophosphate (R01569, EC 3.1.3.5). Catalysed by 5'/3'-nucleotidase: surE.
dTTP => dTMP. dTTP + H2O <=> dTMP + Diphosphate (R11323, EC 3.6.1.-). Catalysed by nucleoside triphosphate pyrophosphatase: PBN93_15685.
Adenosine <=> Adenine. Adenosine + Orthophosphate <=> Adenine + alpha-D-Ribose 1-phosphate (R01561, EC 2.4.2.1). Catalysed by purine-nucleoside phosphorylase: PBN93_04015.
Xanthosine 5'-phosphate => Xanthosine. Xanthosine 5'-phosphate + H2O <=> Xanthosine + Orthophosphate (R02719, EC 3.1.3.5). Catalysed by 5'/3'-nucleotidase: surE.
Xanthosine <=> Xanthine. Xanthosine + Orthophosphate <=> Xanthine + alpha-D-Ribose 1-phosphate (R02297, EC 2.4.2.1). Catalysed by purine-nucleoside phosphorylase: PBN93_04015.
UTP => UMP. UTP + H2O <=> UMP + Diphosphate (R00662, EC 3.6.1.-). Catalysed by nucleoside triphosphate pyrophosphatase: PBN93_15685.
CTP => CMP. CTP + H2O <=> CMP + Diphosphate (R00515, EC 3.6.1.-). Catalysed by nucleoside triphosphate pyrophosphatase: PBN93_15685.
2'-Deoxyinosine 5'-phosphate => Deoxyinosine. 2'-Deoxyinosine 5'-phosphate + H2O <=> Deoxyinosine + Orthophosphate (R12958, EC 3.1.3.5). Catalysed by 5'/3'-nucleotidase: surE.
Deoxyinosine <=> Hypoxanthine. Deoxyinosine + Orthophosphate <=> Hypoxanthine + 2-Deoxy-D-ribose 1-phosphate (R02748, EC 2.4.2.1). Catalysed by purine-nucleoside phosphorylase: PBN93_04015.
dAMP => Deoxyadenosine. dAMP + H2O <=> Deoxyadenosine + Orthophosphate (R02088, EC 3.1.3.5). Catalysed by 5'/3'-nucleotidase: surE.
Deoxyadenosine => dAMP. ATP + Deoxyadenosine <=> ADP + dAMP (R02089, EC 2.7.1.76). Catalysed by deoxyadenosine/deoxycytidine kinase: PBN93_09735.
Deoxyadenosine <=> Adenine. Deoxyadenosine + Orthophosphate <=> Adenine + 2-Deoxy-D-ribose 1-phosphate (R02557, EC 2.4.2.1). Catalysed by purine-nucleoside phosphorylase: PBN93_04015.

## Modules complete in this genome
Adenine ribonucleotide biosynthesis, IMP => ADP,ATP (M00049)
